A KEGG organism pathway
Organism: Pseudomonas sp. HS6 (Prokaryotes > Bacteria > other Gammaproteobacteria > Pseudomonas)
Genes are placed on KEGG's reference pathway by orthology. The organism may not use every step.

Reaction sequence 1
1. Betaine => N,N-Dimethylglycine. Betaine + NADH + H+ + Oxygen <=> N,N-Dimethylglycine + NAD+ + Formaldehyde + H2O (R13016, EC 1.14.13.251). Catalysed by glycine betaine monooxygenase A: gbcA (JJN09_20700); glycine betaine monooxygenase B: gbcB (JJN09_20695).
2. N,N-Dimethylglycine => Sarcosine. N,N-Dimethylglycine + 2 Oxidized ferredoxin + H2O <=> Sarcosine + Formaldehyde + 2 Reduced ferredoxin + 2 H+ (R13028, EC 1.5.7.3). Catalysed by N,N-dimethylglycine/sarcosine dehydrogenase: dgcA (JJN09_20735); N,N-dimethylglycine/sarcosine dehydrogenase ferredoxin subunit: dgcB (JJN09_20730); N,N-dimethylglycine/sarcosine catabolism electron transfer flavoprotein subunit alpha: JJN09_20725; N,N-dimethylglycine/sarcosine catabolism electron transfer flavoprotein subunit beta: JJN09_20720.
3. Sarcosine => Glycine. Sarcosine + H2O + Oxygen <=> Glycine + Formaldehyde + Hydrogen peroxide (R00610, EC 1.5.3.1). Catalysed by sarcosine oxidase, subunit alpha: JJN09_20660; sarcosine oxidase, subunit beta: JJN09_20670; sarcosine oxidase, subunit delta: JJN09_20665; sarcosine oxidase, subunit gamma: soxG (JJN09_20655). Alternatively: Sarcosine + Tetrahydrofolate + Oxygen <=> Glycine + 5,10-Methylenetetrahydrofolate + Hydrogen peroxide (R12967, EC 1.5.3.24). Catalysed by sarcosine oxidase, subunit alpha: JJN09_20660; sarcosine oxidase, subunit beta: JJN09_20670; sarcosine oxidase, subunit delta: JJN09_20665; sarcosine oxidase, subunit gamma: soxG. Alternatively: Sarcosine + 2 Oxidized ferredoxin + H2O <=> Glycine + Formaldehyde + 2 Reduced ferredoxin + 2 H+ (R13029, EC 1.5.7.3). Catalysed by N,N-dimethylglycine/sarcosine dehydrogenase: dgcA; N,N-dimethylglycine/sarcosine dehydrogenase ferredoxin subunit: dgcB; N,N-dimethylglycine/sarcosine catabolism electron transfer flavoprotein subunit alpha: JJN09_20725; N,N-dimethylglycine/sarcosine catabolism electron transfer flavoprotein subunit beta: JJN09_20720.
4. Glycine <=> L-Serine. 5,10-Methylenetetrahydrofolate + Glycine + H2O <=> Tetrahydrofolate + L-Serine (R00945, EC 2.1.2.1). Catalysed by glycine hydroxymethyltransferase: JJN09_20675, JJN09_22085.
5. L-Serine => Pyruvate. L-Serine <=> Pyruvate + Ammonia (R00220, EC 4.3.1.17, 4.3.1.19). Catalysed by L-serine dehydratase: JJN09_02735, JJN09_14245, JJN09_20800; threonine dehydratase: ilvA (JJN09_06160), JJN09_11995, ilvA (JJN09_21500); L-serine/L-threonine ammonia-lyase: JJN09_08675.

Reaction sequence 2
1. L-Aspartate => 4-Phospho-L-aspartate. ATP + L-Aspartate <=> ADP + 4-Phospho-L-aspartate (R00480, EC 2.7.2.4). Catalysed by aspartate kinase: JJN09_14870.
2. 4-Phospho-L-aspartate => L-Aspartate 4-semialdehyde. L-Aspartate 4-semialdehyde + Orthophosphate + NADP+ <=> 4-Phospho-L-aspartate + NADPH + H+ (R02291, EC 1.2.1.11). Catalysed by aspartate-semialdehyde dehydrogenase: asd (JJN09_23515).
3. L-Aspartate 4-semialdehyde <=> L-Homoserine. L-Homoserine + NAD+ <=> L-Aspartate 4-semialdehyde + NADH + H+ (R01773, EC 1.1.1.3). Catalysed by homoserine dehydrogenase: JJN09_02210. Alternatively: L-Homoserine + NADP+ <=> L-Aspartate 4-semialdehyde + NADPH + H+ (R01775, EC 1.1.1.3). Catalysed by homoserine dehydrogenase: JJN09_02210.
4. L-Homoserine => O-Phospho-L-homoserine. ATP + L-Homoserine <=> ADP + O-Phospho-L-homoserine (R01771, EC 2.7.1.39). Catalysed by phosphoserine / homoserine phosphotransferase: thrH (JJN09_27340); homoserine kinase type II: JJN09_26230.
5. O-Phospho-L-homoserine => L-Threonine. O-Phospho-L-homoserine + H2O <=> L-Threonine + Orthophosphate (R01466, EC 4.2.3.1). Catalysed by threonine synthase: JJN09_02205.

Reaction sequence 3
1. 3-Phospho-D-glycerate <=> 3-Phosphonooxypyruvate. 3-Phospho-D-glycerate + NAD+ <=> 3-Phosphonooxypyruvate + NADH + H+ (R01513, EC 1.1.1.95). Catalysed by D-3-phosphoglycerate dehydrogenase / 2-oxoglutarate reductase: serA (JJN09_21530).
2. 3-Phosphonooxypyruvate <=> O-Phospho-L-serine. O-Phospho-L-serine + 2-Oxoglutarate <=> 3-Phosphonooxypyruvate + L-Glutamate (R04173, EC 2.6.1.52). Catalysed by phosphoserine aminotransferase: serC (JJN09_17600).
3. O-Phospho-L-serine => L-Serine. O-Phospho-L-serine + H2O <=> L-Serine + Orthophosphate (R00582, EC 3.1.3.3). Catalysed by phosphoserine phosphatase: serB (JJN09_15955); phosphoserine / homoserine phosphotransferase: thrH.

Reaction sequence 4
1. Choline => Betaine aldehyde. Choline + Acceptor <=> Betaine aldehyde + Reduced acceptor (R01025, EC 1.1.99.1). Catalysed by choline dehydrogenase: betA (JJN09_20835).
2. Betaine aldehyde => Betaine. Betaine aldehyde + NAD+ + H2O <=> Betaine + NADH + 2 H+ (R02565, EC 1.2.1.8). Catalysed by betaine-aldehyde dehydrogenase: JJN09_13855, betB (JJN09_20830). Alternatively: Betaine aldehyde + NADP+ + H2O <=> Betaine + NADPH + 2 H+ (R02566, EC 1.2.1.8). Catalysed by betaine-aldehyde dehydrogenase: JJN09_13855, betB.

Reaction sequence 5
1. Glycine + Lipoylprotein <=> [Protein]-S8-aminomethyldihydrolipoyllysine + CO2 (R03425, EC 1.4.4.2). Catalysed by glycine cleavage system P protein (glycine dehydrogenase): gcvP (JJN09_14250), JJN09_18605.
2. [Protein]-S8-aminomethyldihydrolipoyllysine + Tetrahydrofolate <=> Dihydrolipoylprotein + 5,10-Methylenetetrahydrofolate + Ammonia (R04125, EC 2.1.2.10). Catalysed by glycine cleavage system T protein (aminomethyltransferase): gcvT (JJN09_14240), gcvT (JJN09_18620).
3. Dihydrolipoylprotein => Lipoylprotein. Dihydrolipoylprotein + NAD+ <=> Lipoylprotein + NADH + H+ (R03815, EC 1.8.1.4). Catalysed by dihydrolipoyl dehydrogenase: lpdA (JJN09_08485), lpdA (JJN09_19960), lpdA (JJN09_24795).
4. From the substrate of step 2: Glycine + Tetrahydrofolate => Ammonia + 5,10-Methylenetetrahydrofolate. Glycine + Tetrahydrofolate + NAD+ <=> 5,10-Methylenetetrahydrofolate + Ammonia + CO2 + NADH + H+ (R01221, EC 1.4.1.27). Catalysed by glycine cleavage system P protein (glycine dehydrogenase): gcvP, JJN09_18605; dihydrolipoyl dehydrogenase: lpdA; glycine cleavage system T protein (aminomethyltransferase): gcvT; glycine cleavage system H protein: gcvH (JJN09_14255), gcvH (JJN09_18615).

Reaction sequence 6
1. L-Serine + L-Homocysteine => L-Cystathionine. L-Serine + L-Homocysteine <=> L-Cystathionine + H2O (R01290, EC 4.2.1.22). Catalysed by cystathionine beta-synthase: JJN09_12560, JJN09_26535.
2. L-Cystathionine <=> L-Cysteine. L-Cystathionine + H2O <=> L-Cysteine + Ammonia + 2-Oxobutanoate (R01001, EC 4.4.1.1). Catalysed by cystathionine gamma-lyase: JJN09_26530.

Further reactions
- L-Aspartate 4-semialdehyde => L-2,4-Diaminobutanoate. L-Glutamate + L-Aspartate 4-semialdehyde <=> 2-Oxoglutarate + L-2,4-Diaminobutanoate (R06977, EC 2.6.1.76). Catalysed by diaminobutyrate-2-oxoglutarate transaminase: JJN09_18300.
- L-Threonine <=> Glycine. L-Threonine <=> Glycine + Acetaldehyde (R00751, EC 4.1.2.48). Catalysed by threonine aldolase: ltaE (JJN09_14860), JJN09_20685.
- Aminoacetone => Methylglyoxal. Aminoacetone + H2O + Oxygen <=> Methylglyoxal + Ammonia + Hydrogen peroxide (R02529, EC 1.4.3.4). Catalysed by monoamine oxidase: JJN09_21030.
- Glycine <=> L-Allothreonine. L-Allothreonine <=> Glycine + Acetaldehyde (R06171, EC 4.1.2.48). Catalysed by threonine aldolase: ltaE, JJN09_20685.
- L-Allothreonine => L-2-Amino-3-oxobutanoic acid. L-Allothreonine + NADP+ <=> L-2-Amino-3-oxobutanoic acid + NADPH + H+ (R10851, EC 1.1.1.381). Catalysed by 3-hydroxy acid dehydrogenase / malonic semialdehyde reductase: JJN09_15675.
- L-Threonine => 2-Oxobutanoate. L-Threonine <=> 2-Oxobutanoate + Ammonia (R00996, EC 4.3.1.19). Catalysed by threonine dehydratase: ilvA, JJN09_11995; L-serine/L-threonine ammonia-lyase: JJN09_08675.
- L-Serine => L-Cysteine. L-Serine + Hydrogen sulfide <=> L-Cysteine + H2O (R00891, EC 4.2.1.22). Catalysed by cystathionine beta-synthase: JJN09_12560, JJN09_26535.
- L-Serine => Phosphatidylserine. CDP-diacylglycerol + L-Serine <=> CMP + Phosphatidylserine (R01800, EC 2.7.8.8). Catalysed by CDP-diacylglycerol---serine O-phosphatidyltransferase: pssA (JJN09_05030); CDP-diacylglycerol---serine O-phosphatidyltransferase: pssA (JJN09_21605).
- L-Serine => L-Tryptophan. L-Serine + Indoleglycerol phosphate <=> L-Tryptophan + D-Glyceraldehyde 3-phosphate + H2O (R02722, EC 4.2.1.20). Catalysed by tryptophan synthase alpha chain: JJN09_26455; tryptophan synthase beta chain: trpB (JJN09_26450).
- D-Glycerate <=> Hydroxypyruvate. D-Glycerate + NAD+ <=> Hydroxypyruvate + NADH + H+ (R01388, EC 1.1.1.29, 1.1.1.81). Catalysed by glycerate dehydrogenase: JJN09_28155; glyoxylate/hydroxypyruvate/2-ketogluconate reductase: JJN09_02660.
- D-Glycerate <=> Hydroxypyruvate. D-Glycerate + NADP+ <=> Hydroxypyruvate + NADPH + H+ (R01392, EC 1.1.1.79, 1.1.1.81). Catalysed by glyoxylate/hydroxypyruvate/2-ketogluconate reductase: JJN09_02660.
- D-Glycerate => 2-Phospho-D-glycerate. D-Glycerate + ATP <=> 2-Phospho-D-glycerate + ADP (R08572, EC 2.7.1.165). Catalysed by glycerate 2-kinase: JJN09_04910; glycerate 2-kinase: JJN09_24665.
- 2-Phospho-D-glycerate <=> 3-Phospho-D-glycerate (R01518, EC 5.4.2.12). Catalysed by 2,3-bisphosphoglycerate-independent phosphoglycerate mutase: JJN09_25240.

Other genes on the map
- JJN09_10975: glyoxylate/hydroxypyruvate reductase

The pathway described above: Glycine, serine and threonine metabolism - Pseudomonas sp. HS6
KEGG pathway pshs00260
Class: Metabolism > Amino acid metabolism

Modules complete in this genome
- Serine biosynthesis, glycerate-3P => serine (M00020)
- Cysteine biosynthesis, homocysteine + serine => cysteine (M00338)
- Threonine biosynthesis, aspartate => homoserine => threonine (M00018)
- Betaine biosynthesis, choline => betaine (M00555)
- Glycine cleavage system (M00621)
- Betaine degradation, bacteria, betaine => pyruvate (M00975)
